Pathway: Arabinogalactan biosynthesis - Mycobacterium - Corynebacterium sp. Z-1
KEGG pathway core00572
Organism: Corynebacterium sp. Z-1 (Prokaryotes > Bacteria > Actinomycetota > Corynebacterium)
The steps and any description are KEGG's general ones. This genome's genes are matched to them by orthology.
Only part of this genome's gene assignments is listed here.
Class: Metabolism > Glycan biosynthesis and metabolism

Genes
RIU96_09070: glycosyltransferase family 87 protein [K16647; EC 2.4.2.47]
